One subsystem of Fischerella-sp-NIES-3754 (paromita98/RECONSTRUCTION-OF-GENOME-SCALE-METABOLIC-MODEL), a genome-scale metabolic model of an organism or community that the file does not name: 19 reactions.

- NAD + Ethanol <-> H+ + NADH + Acetaldehyde in the cytosol. Ethanol:NAD+ oxidoreductase (EC 1.1.1.1), no gene assigned.
- NAD + CoA + Acetaldehyde <-> H+ + NADH + Acetyl-CoA in the cytosol. acetaldehyde:NAD+ oxidoreductase (CoA-acetylating) (EC 1.2.1.10), no gene assigned.
- NAD + Glycerol <-> H+ + NADH + D-Glyceraldehyde in the cytosol. Glycerol:NAD+ oxidoreductase (EC 1.1.1.1), no gene assigned.
- NAD + CoA + Butanal <-> H+ + NADH + Butyryl-CoA in the cytosol. butanal:NAD+ oxidoreductase (CoA-acylating) (EC 1.2.1.10), no gene assigned.
- NAD + Retinol <-> H+ + NADH + Retinal in the cytosol. Retinol:NAD+ oxidoreductase (EC 1.1.1.1), no gene assigned.
- H+ + NADH + Propanal <-> NAD + Optal in the cytosol. Propane-1,3-diol:NAD+ 1-oxidoreductase (EC 1.1.1.1), no gene assigned.
- NAD + 2-phenylethanol <-> H+ + NADH + alpha-Tolualdehyde in the cytosol. Phenylethylalcohol:NAD+ oxidoreductase (EC 1.1.1.1), no gene assigned.
- NAD + Tyrosol <-> H+ + NADH + 4-Hydroxyphenylacetaldehyde in the cytosol. 4-Hydroxyphenylethanol:NAD+ oxidoreductase (EC 1.1.1.1), no gene assigned.
- NAD + 5beta-Cholestane-3alpha,7alpha,26-triol <-> H+ + NADH + 3alpha,7alpha-Dihydroxy-5beta-cholestan-26-al in the cytosol. rxn03282 (EC 1.1.1.1), no gene assigned.
- NAD + 3,4-Dihydroxyphenylethyleneglycol <-> H+ + NADH + 3,4-Dihydroxymandelaldehyde in the cytosol. 3,4-Dihydroxyphenylethyleneglycol:NAD+ oxidoreductase (EC 1.1.1.1), no gene assigned.
- NAD + Isoamyl alcohol <-> H+ + NADH + 3-Methylbutanal in the cytosol. 3-Methylbutanol:NAD(P) oxidoreductase (EC 1.1.1.1), no gene assigned.
- NAD + 1-Naphthalenemethanol <-> H+ + NADH + 1-Naphthaldehyde in the cytosol. 1-hydroxymethylnaphthalene:NAD+ oxidoreductase (EC 1.1.1.1), no gene assigned.
- NAD + (2-Naphthyl)methanol <-> H+ + NADH + 2-Naphthaldehyde in the cytosol. (2-naphthyl)methanol:NAD+ oxidoreductase (EC 1.1.1.1), no gene assigned.
- H+ + NADH + Chloral hydrate -> H2O + NAD + Trichloroethanol in the cytosol. Trichloroethanol:NAD+ oxidoreductase (EC 1.1.1.1), no gene assigned.
- H+ + NADH + Aldophosphamide <-> NAD + Alcophosphamide in the cytosol. alcophosphamide:NAD+ oxidoreductase (EC 1.1.1.1), no gene assigned.
- NAD + 2-Phenyl-1,3-propanediol monocarbamate <-> H+ + NADH + 3-Carbamoyl-2-phenylpropionaldehyde in the cytosol. 2-phenyl-1,3-propanediol monocarbamate:NAD+ oxidoreductase (EC 1.1.1.1), no gene assigned.
- NAD + 4-Hydroxy-5-phenyltetrahydro-1,3-oxazin-2-one <-> H+ + NADH + 5-Phenyl-1,3-oxazinane-2,4-dione in the cytosol. 4-hydroxy-5-phenyltetrahydro-1,3-oxazin-2-one:NAD+ oxidoreductase (EC 1.1.1.1), no gene assigned.
- NAD + trans-3-Chloro-2-propene-1-ol <-> H+ + NADH + 3-Chloroallyl aldehyde in the cytosol. trans-3-Chloro-2-propene-1-ol:NAD+ oxidoreductase (EC 1.1.1.1), no gene assigned.
- NAD + cis-3-Chloro-2-propene-1-ol <-> H+ + NADH + cis-3-Chloroallyl aldehyde in the cytosol. cis-3-Chloro-2-propene-1-ol:NAD+ oxidoreductase (EC 1.1.1.1), no gene assigned.

Subsystem: ethanol degradation I